One subsystem of 306537.10 (emmamglass/ProbioticsAndWomensHealth), a genome-scale metabolic model of Corynebacterium jeikeium K411: 45 reactions.
The model file names no subsystems; reactions are grouped by the subsystem or pathway that their identifiers have in BiGG, VMH, KEGG or MetaCyc, so a group may be only a fragment of its pathway.

reaction | equation | compartment | EC | gene rule | PMID
ATP phosphohydrolase (polar-amino-acid-importing) | H2O [extracellular] + L-Tyrosine [extracellular] + ATP [cytosol] => ADP [cytosol] + Phosphate [cytosol] + H+ [cytosol] + L-Tyrosine [cytosol] | several | 3.6.3.21 | - | -
Cotransport of L-leucine and H+ | 2 H+ [extracellular] + 2 L-Leucine [extracellular] <=> 2 H+ [cytosol] + 2 L-Leucine [cytosol] | several | - | - | -
Light_rxn_1 | 2 NADPH [cytosol] + O2 [cytosol] + 14 H+ [cytosol] => 2 H2O [extracellular] + 2 NADP [cytosol] + 12 H+ [extracellular] | several | - | - | -
Sulfite Reductase (methylmenaquinone) | Sulfite [extracellular] + 3 methymenaquinol 7 [extracellular] <=> 3 methylmenaquinone 7 [cytosol] + 3 H2O [cytosol] + H2S [cytosol] | several | - | - | -
Tetrathionate Reductase | Tetrathionate [extracellular] + methymenaquinol 7 [extracellular] <=> 2 H2S2O3 [cytosol] + methylmenaquinone 7 [cytosol] | several | - | - | -
Trithionate Reductase | Trithionate [extracellular] + Menaquinol 8 [extracellular] <=> Menaquinone 8 [cytosol] + Sulfite [cytosol] + H2S2O3 [cytosol] | several | - | - | -
sulfate transport exchange via proton symport | H+ [extracellular] + Sulfite [extracellular] <=> H+ [cytosol] + Sulfite [cytosol] | several | - | - | -
L-Citrulline transport in via proton symport | Citrulline [extracellular] + H+ [extracellular] <=> H+ [cytosol] + Citrulline [cytosol] | several | - | - | -
adenosine transport via diffusion (extracellular to periplasm) | Adenosine [extracellular] <=> Adenosine [cytosol] | several | - | - | -
Trans-Rxnbwi-115637.Ce.Maizeexp.Val_Val | L-Valine [extracellular] + H+ [extracellular] <=> H+ [cytosol] + L-Valine [cytosol] | several | - | - | -
rxn11334 | Nicotinamide [extracellular] + H+ [extracellular] <=> H+ [cytosol] + Nicotinamide [cytosol] | several | - | - | -
Cotransport of L-phenylalanine and H+ | 2 L-Phenylalanine [extracellular] + 2 H+ [extracellular] <=> 2 L-Phenylalanine [cytosol] + 2 H+ [cytosol] | several | - | - | -
calcium efflux  via ABC system | Ca2+ [extracellular] + H2O [extracellular] + ATP [cytosol] <=> Ca2+ [cytosol] + ADP [cytosol] + Phosphate [cytosol] + H+ [cytosol] | several | 3.6.3.-, 3.6.3.8, 7.2.2.h | - | -
deoxycytidine transport via diffusion (extracellular to periplasm) | Deoxycytidine [extracellular] <=> Deoxycytidine [cytosol] | several | - | - | -
deoxyguanosine transport via diffusion (extracellular to periplasm) | Deoxyguanosine [extracellular] <=> Deoxyguanosine [cytosol] | several | - | - | -
JM_Cre_733 | Oxaloacetate [extracellular] + Citrate [extracellular] + H+ [extracellular] <=> Oxaloacetate [cytosol] + H+ [cytosol] + Citrate [cytosol] | several | - | - | -
Light_rxn_2 | 3 Phosphate [extracellular] + 3 ADP [cytosol] + 14 H+ [extracellular] <=> 3 H2O [cytosol] + 3 ATP [cytosol] + 11 H+ [cytosol] | several | - | - | -
Pyridoxine active transporter | H2O [cytosol] + ATP [cytosol] + Pyridoxol [extracellular] => Pyridoxol [cytosol] + ADP [cytosol] + Phosphate [cytosol] + H+ [cytosol] | several | - | - | -
Trans-Rxnavi-26433.Ce.Brachyexp.2-Deoxyribose_2-Deoxyribose | Thyminose [extracellular] <=> Thyminose [cytosol] | several | - | - | -
Monosaccharide-Transporting Atpase | Thyminose [extracellular] + H2O [extracellular] + ATP [cytosol] => ADP [cytosol] + Phosphate [cytosol] + H+ [cytosol] + Thyminose [cytosol] | several | 3.6.3.17 | - | -
Thiamine transport via diffusion (extracellular to periplasm) | Thiamin [extracellular] <=> Thiamin [cytosol] | several | - | - | -
Cotransport of L-histidine and H+ | 2 L-Histidine [extracellular] + 2 H+ [extracellular] <=> 2 H+ [cytosol] + 2 L-Histidine [cytosol] | several | - | - | -
Cotransport of L-methionine and H+ | 2 L-Methionine [extracellular] + 2 H+ [extracellular] <=> 2 L-Methionine [cytosol] + 2 H+ [cytosol] | several | - | - | -
Nonpolar-Amino-Acid-Transporting Atpase | L-Proline [extracellular] + H2O [extracellular] + ATP [cytosol] => ADP [cytosol] + Phosphate [cytosol] + H+ [cytosol] + L-Proline [cytosol] | several | 3.6.3.22 | - | -
Rxnbwi-115367.Ce | Co2+ [extracellular] + H2O [extracellular] + ATP [cytosol] <=> ADP [cytosol] + Phosphate [cytosol] + H+ [cytosol] + Co2+ [cytosol] | several | - | - | -
Folate Transport (Plasma Membrane) | Folate [extracellular] <=> Folate [cytosol] | several | - | - | -
Riboflavin permease | Riboflavin [extracellular] <=> Riboflavin [cytosol] | several | - | - | -
Oxaloacetate Decarboxylase (na pump) | Oxaloacetate [extracellular] + H+ [extracellular] + 2 Na+ [extracellular] <=> CO2 [cytosol] + Pyruvate [cytosol] + 2 Na+ [cytosol] | several | - | - | -
Abc-Type Manganese Permease Complex | Mn2+ [extracellular] + H2O [extracellular] + ATP [cytosol] <=> Mn2+ [cytosol] + ADP [cytosol] + Phosphate [cytosol] + H+ [cytosol] | several | 3.6.3.35, 3.A.1.15.-, 7.2.2.c | - | -
nitrite Reductase (Menaquinole-8, periplasm) | H+ [extracellular] + Nitrite [extracellular] + 3 Menaquinol 8 [extracellular] => 2 H2O [cytosol] + NH3 [cytosol] + 3 Menaquinone 8 [cytosol] | several | - | - | -
Biotin uptake | H+ [extracellular] + BIOT [extracellular] <=> H+ [cytosol] + BIOT [cytosol] | several | - | - | -
Cotransport of L-cysteine and H+ | 2 H+ [extracellular] + 2 L-Cysteine [extracellular] <=> 2 H+ [cytosol] + 2 L-Cysteine [cytosol] | several | - | - | -
Trans-Rxnbwi-115637.Ce.Maizeexp.Trp_Trp | L-Tryptophan [extracellular] + H+ [extracellular] <=> L-Tryptophan [cytosol] + H+ [cytosol] | several | 2.A.3.1.- | - | -
magnesium transport in/out via permease (no H+) | Mg [extracellular] <=> Mg [cytosol] | several | 1.A.35.-.- | - | -
Chloride/Proton Antiport | 2 Cl- [extracellular] + H+ [extracellular] <=> H+ [cytosol] + 2 Cl- [cytosol] | several | - | - | -
Cotransport of L-glycine and H+ | 2 Glycine [extracellular] + 2 H+ [extracellular] <=> 2 Glycine [cytosol] + 2 H+ [cytosol] | several | - | - | -
sodium independent glutamine/arginine exchange | L-Arginine [extracellular] + L-Glutamine [extracellular] <=> L-Arginine [cytosol] + L-Glutamine [cytosol] | several | - | - | -
L-isoleucine transport via diffusion (extracellular to periplasm) | L-Isoleucine [extracellular] <=> L-Isoleucine [cytosol] | several | - | - | -
Trans-Rxnbwi-115637.Ce.Maizeexp.Thr_Thr | H+ [extracellular] + L-Threonine [extracellular] <=> H+ [cytosol] + L-Threonine [cytosol] | several | - | - | -
L-Lysine Transport Out Via Proton Antiport Reversible | L-Lysine [extracellular] + H+ [extracellular] <=> L-Lysine [cytosol] + H+ [cytosol] | several | - | - | -
D-Glucose Transport Via Pep:Pyr Pts | D-Glucose [extracellular] + Phosphoenolpyruvate [cytosol] => Pyruvate [cytosol] + D-glucose-6-phosphate [cytosol] | several | - | - | -
Cotransport of L-serine and H+ | 2 L-Serine [extracellular] + 2 H+ [extracellular] <=> 2 L-Serine [cytosol] + 2 H+ [cytosol] | several | - | - | -
aspartate-glutamate peroxisomal shuttle | L-Glutamate [extracellular] + L-Aspartate [extracellular] <=> L-Glutamate [cytosol] + L-Aspartate [cytosol] | several | - | - | -
Cotransport of L-alanine and H+ | 2 L-Alanine [extracellular] + 2 H+ [extracellular] <=> 2 L-Alanine [cytosol] + 2 H+ [cytosol] | several | - | - | -
Trans-Rxnbwi-115362.Ce.Maizeexp.Asn_Asn | L-Asparagine [extracellular] <=> L-Asparagine [cytosol] | several | - | - | -

Subsystem: Transport